SRR9275499.asm1 (Gibbons-Lab/2021_microbiome_course_data): Pyruvate metabolism
Organism: an organism or community that the file does not name
12 reactions and 15 genes.
The model file names no subsystems; reactions are grouped by the subsystem or pathway that their identifiers have in BiGG, VMH, KEGG or MetaCyc, so a group may be only a fragment of its pathway.

1. Acetate kinase (ACKr), EC 2.7.2.1, 2.7.2.15
   Acetate + ATP <-> Acetyl phosphate + ADP  (cytosol)
   Genes: k141_14_45 or k141_97_128
   Rhea 11352, 11353; KEGG R00315; MetaNetX MNXR95269

2. Phosphotransacetylase (PTAr), EC 2.3.1.8
   Acetyl-CoA + Phosphate <-> Acetyl phosphate + Coenzyme A  (cytosol)
   Genes: k141_14_46
   Rhea 19521, 19522; KEGG R00230; MetaNetX MNXR103319

3. Alcohol dehydrogenase (L-lactaldehyde) (ALCD22_L), EC 1.1.1.21, 1.1.1.6, 1.1.1.78
   L-Lactaldehyde + Nicotinamide adenine dinucleotide <-> H+ + Methylglyoxal + Nicotinamide adenine dinucleotide - reduced  (cytosol)
   Genes: k141_87_43 or k141_97_137
   KEGG R02531, R10715; MetaNetX MNXR95715

4. PANO
   H2O + Methylglyoxal + Nicotinamide adenine dinucleotide -> 2 H+ + Nicotinamide adenine dinucleotide - reduced + Pyruvate  (cytosol)
   Genes: k141_97_149

5. Pyruvate formate lyase (PFL), EC 2.3.1.54
   Coenzyme A + Pyruvate -> Acetyl-CoA + Formate  (cytosol)
   Genes: k141_54_58 or (k141_54_57 and k141_54_58)
   Rhea 11844, 11845; KEGG R00212; MetaNetX MNXR102514

6. Acetaldehyde dehydrogenase (acetylating) (ACALD), EC 1.2.1.10
   Acetaldehyde + Coenzyme A + Nicotinamide adenine dinucleotide <-> Acetyl-CoA + H+ + Nicotinamide adenine dinucleotide - reduced  (cytosol)
   Genes: k141_87_47
   Rhea 23288, 23289; KEGG R00228; MetaNetX MNXR95210

7. Aldose reductase (acetol) (ALR3)
   Acetol cytosol + H+ + Nicotinamide adenine dinucleotide phosphate - reduced -> (S)-Propane-1,2-diol + Nicotinamide adenine dinucleotide phosphate  (cytosol)
   Genes: k141_60_141 or k141_87_47
   MetaNetX MNXR95789

8. D-Lactaldehyde NAD+ oxidoreductase (glutathione-formylating) (LALDO)
   Reduced glutathione + D-Lactaldehyde + Nicotinamide adenine dinucleotide <-> H+ + (R)-S-Lactoylglutathione + Nicotinamide adenine dinucleotide - reduced  (cytosol)
   Genes: k141_87_43
   KEGG R03082; MetaNetX MNXR101009

9. Lactate racemase (LacR), EC 5.1.2.1
   L-Lactate <-> D-Lactate  (cytosol)
   Genes: k141_60_125
   Rhea 10960, 10961; KEGG R01450; MetaNetX MNXR101281

10. Sodium transport out via ABC system (NAabcO), EC 3.6.3.15, 3.6.3.7
   ATP [cytosol] + H2O [cytosol] + Sodium [cytosol] -> ADP [cytosol] + H+ [cytosol] + Sodium [extracellular space] + Phosphate [cytosol]
   Genes: k141_98_279
   Rhea 14633, 14634; MetaNetX MNXR101802

11. Alcohol dehydrogenase  reverse rxn  acetaldehyde   ethanol (ALCD2ir), EC 1.1.1.1, 1.1.1.71
   Acetaldehyde + H+ + Nicotinamide adenine dinucleotide - reduced <-> Ethanol + Nicotinamide adenine dinucleotide  (cytosol)
   Genes: k141_87_43 or k141_97_114 or k141_98_283
   Rhea 25290, 25291; KEGG R00754; MetaNetX MNXR95725

12. Alcohol dehydrogenase (ethanol) (ALCD2x), EC 1.1.1.1, 1.1.1.71
   Ethanol + Nicotinamide adenine dinucleotide <-> Acetaldehyde + H+ + Nicotinamide adenine dinucleotide - reduced  (cytosol)
   Genes: k141_87_43 or k141_87_47 or k141_97_114 or k141_98_251 or k141_98_283
   Rhea 25290, 25291; KEGG R00754; MetaNetX MNXR95725